Organism: Homo sapiens
Category: Metabolite Pathway / Metabolic

## Description
A triglyceride (TG, triacylglycerol, TAG, or triacylglyceride) is an ester derived from glycerol and three fatty acids. Triglycerides are the main constituents of body fat in humans and other animals, as well as vegetable fat. They are also present in the blood to enable the bidirectional transference of adipose fat and blood glucose from the liver, and are a major component of human skin oils. (Wikipedia) De novo biosynthesis of triglycerides is also known as the phosphatidic acid pathway, and it is mainly associated with the liver and adipose tissue. All membrane-localized enzymes are coloured dark green in the image. First, dihydroxyacetone phosphate (or glycerone phosphate) from glycolysis is used by the cytosolic enzyme glycerol-3-phosphate dehydrogenase [NAD(+)] to synthesize sn-glycerol 3-phosphate. Second, the mitochondrial outer membrane enzyme glycerol-3-phosphate acyltransferase esterifies an acyl-group to the sn-1 position of sn-glycerol 3-phosphate to form 1-acyl-sn-glycerol 3-phosphate (lysophosphatidic acid or LPA). The next three steps are localized to the endoplasmic reticulum membrane. The enzyme 1-acyl-sn-glycerol-3-phosphate acyltransferase converts LPA into phosphatidic acid (1,2-diacyl-sn-glycerol 3-phosphate) by esterifying an acyl-group to the sn-2 position of the glycerol backbone. Next, magnesium-dependent phosphatidate phosphatase catalyzes the conversion of phosphatidic acid into diacylglycerol. Last, the enzyme diacylglycerol O-acyltransferase synthesizes triacylglycerol from diacylglycerol and a fatty acyl-CoA.

## Proteins
1-acyl-sn-glycerol-3-phosphate acyltransferase alpha (AGPAT1, Q99943); Diacylglycerol O-acyltransferase 1 (DGAT1, O75907); Glycerol-3-phosphate acyltransferase 1, mitochondrial (GPAM, Q9HCL2); Glycerol-3-phosphate dehydrogenase [NAD(+)], cytoplasmic (GPD1, P21695); Phosphatidate phosphatase LPIN1 (LPIN1, Q14693)

## Metabolites
Coenzyme A; DG(16:0/20:5(5Z,8Z,11Z,14Z,17Z)/0:0); Dihydroxyacetone phosphate; Eicosapentaenoyl-CoA; Glycerol 3-phosphate; Hydrogen Ion; LPA(16:0/0:0); NAD; NADH; PA(16:0/20:5(5Z,8Z,11Z,14Z,17Z)); Palmityl-CoA; Phosphate; TG(16:0/20:5(5Z,8Z,11Z,14Z,17Z)/18:3(6Z,9Z,12Z)); Water; gamma-Linolenoyl-CoA

## Reactions
1. NADH + Dihydroxyacetone phosphate + Hydrogen Ion => NAD + Glycerol 3-phosphate; catalyst: Glycerol-3-phosphate dehydrogenase [NAD(+)], cytoplasmic (GPD1)
2. Palmityl-CoA + Glycerol 3-phosphate => Coenzyme A + LPA(16:0/0:0); catalyst: Glycerol-3-phosphate acyltransferase 1, mitochondrial (GPAM)
3. Eicosapentaenoyl-CoA + LPA(16:0/0:0) => Coenzyme A + PA(16:0/20:5(5Z,8Z,11Z,14Z,17Z)); catalyst: 1-acyl-sn-glycerol-3-phosphate acyltransferase alpha (AGPAT1)
4. Water + PA(16:0/20:5(5Z,8Z,11Z,14Z,17Z)) => DG(16:0/20:5(5Z,8Z,11Z,14Z,17Z)/0:0) + Phosphate; catalyst: Phosphatidate phosphatase LPIN1 (LPIN1)
5. DG(16:0/20:5(5Z,8Z,11Z,14Z,17Z)/0:0) + gamma-Linolenoyl-CoA => Coenzyme A + TG(16:0/20:5(5Z,8Z,11Z,14Z,17Z)/18:3(6Z,9Z,12Z)); catalyst: Diacylglycerol O-acyltransferase 1 (DGAT1)

## Linked pathways
Glycolysis via Dihydroxyacetone phosphate

## References
PMID 18238778, PMID 21873652, PMID 16214399, PMID 8944226, PMID 24549054, PMID 7772607, PMID 14702039, PMID 17974005

Pathway: De Novo Triacylglycerol Biosynthesis TG(16:0/20:5(5Z,8Z,11Z,14Z,17Z)/18:3(6Z,9Z,12Z)) (SMP0018184, PW019059)